Pathway: Biosynthesis of nucleotide sugars - Enterobacteriaceae bacterium ENNIH2
KEGG pathway ebc01250
Organism: Enterobacteriaceae bacterium ENNIH2 (Prokaryotes > Bacteria > Enterobacteria > unclassified Enterobacteriaceae)
The steps and any description are KEGG's general ones. This genome's genes are matched to them by orthology.
Only part of this genome's gene assignments is listed here.
Class: Pathway map

## UDP-MurNAc biosynthesis, Fru-6P => UDP-MurNAc (module M00995, complete in this genome)
1. D-Fructose 6-phosphate => D-Glucosamine 6-phosphate. L-Glutamine + D-Fructose 6-phosphate <=> L-Glutamate + D-Glucosamine 6-phosphate (R00768, EC 2.6.1.16). Catalysed by glutamine---fructose-6-phosphate transaminase (isomerizing): glmS (C2U52_08200).
2. D-Glucosamine 6-phosphate => alpha-D-Glucosamine 1-phosphate. alpha-D-Glucosamine 1-phosphate <=> D-Glucosamine 6-phosphate (R02060, EC 5.4.2.10). Catalysed by phosphoglucosamine mutase: C2U52_11395.
3. alpha-D-Glucosamine 1-phosphate => N-Acetyl-alpha-D-glucosamine 1-phosphate. Acetyl-CoA + alpha-D-Glucosamine 1-phosphate <=> CoA + N-Acetyl-alpha-D-glucosamine 1-phosphate (R05332, EC 2.3.1.157). Catalysed by bifunctional UDP-N-acetylglucosamine pyrophosphorylase / glucosamine-1-phosphate N-acetyltransferase: glmU (C2U52_08195).
4. N-Acetyl-alpha-D-glucosamine 1-phosphate => UDP-N-acetyl-alpha-D-glucosamine. UTP + N-Acetyl-alpha-D-glucosamine 1-phosphate <=> Diphosphate + UDP-N-acetyl-alpha-D-glucosamine (R00416, EC 2.7.7.23). Catalysed by bifunctional UDP-N-acetylglucosamine pyrophosphorylase / glucosamine-1-phosphate N-acetyltransferase: glmU.
5. UDP-N-acetyl-alpha-D-glucosamine => UDP-N-acetyl-3-(1-carboxyvinyl)-D-glucosamine. Phosphoenolpyruvate + UDP-N-acetyl-alpha-D-glucosamine <=> UDP-N-acetyl-3-(1-carboxyvinyl)-D-glucosamine + Orthophosphate (R00660, EC 2.5.1.7). Catalysed by UDP-N-acetylglucosamine 1-carboxyvinyltransferase: murA (C2U52_11330).
6. UDP-N-acetyl-3-(1-carboxyvinyl)-D-glucosamine => UDP-N-acetylmuramate. UDP-N-acetylmuramate + NAD+ <=> UDP-N-acetyl-3-(1-carboxyvinyl)-D-glucosamine + NADH + H+ (R03191, EC 1.3.1.98). Catalysed by UDP-N-acetylmuramate dehydrogenase: murB (C2U52_06840). Alternatively: UDP-N-acetylmuramate + NADP+ <=> UDP-N-acetyl-3-(1-carboxyvinyl)-D-glucosamine + NADPH + H+ (R03192, EC 1.3.1.98). Catalysed by UDP-N-acetylmuramate dehydrogenase: murB.

## ADP-LDmanHep biosynthesis, sedoheptulose-7P => ADP-LDmanHep (module M00064, complete in this genome)
1. Sedoheptulose 7-phosphate <=> D-glycero-beta-D-manno-Heptose 7-phosphate (R05645, EC 5.3.1.28). Catalysed by D-sedoheptulose 7-phosphate isomerase: gmhA (C2U52_02090).
2. D-glycero-beta-D-manno-Heptose 7-phosphate => D-glycero-beta-D-manno-Heptose 1,7-bisphosphate. ATP + D-glycero-beta-D-manno-Heptose 7-phosphate <=> ADP + D-glycero-beta-D-manno-Heptose 1,7-bisphosphate (R05646, EC 2.7.1.167). Catalysed by D-beta-D-heptose 7-phosphate kinase / D-beta-D-heptose 1-phosphate adenosyltransferase: C2U52_12285.
3. D-glycero-beta-D-manno-Heptose 1,7-bisphosphate => D-glycero-beta-D-manno-Heptose 1-phosphate. D-glycero-beta-D-manno-Heptose 1,7-bisphosphate + H2O <=> D-glycero-beta-D-manno-Heptose 1-phosphate + Orthophosphate (R05647, EC 3.1.3.82). Catalysed by D-glycero-D-manno-heptose 1,7-bisphosphate phosphatase: C2U52_02405.
4. D-glycero-beta-D-manno-Heptose 1-phosphate => ADP-D-glycero-beta-D-manno-heptose. ATP + D-glycero-beta-D-manno-Heptose 1-phosphate <=> Diphosphate + ADP-D-glycero-beta-D-manno-heptose (R05644, EC 2.7.7.70). Catalysed by D-beta-D-heptose 7-phosphate kinase / D-beta-D-heptose 1-phosphate adenosyltransferase: C2U52_12285.
5. ADP-D-glycero-beta-D-manno-heptose <=> ADP-L-glycero-beta-D-manno-heptose (R05176, EC 5.1.3.20). Catalysed by ADP-L-glycero-D-manno-heptose 6-epimerase: C2U52_08935.

## CMP-KDO biosynthesis, ribulose-5P => CMP-KDO (module M00063, complete in this genome)
1. D-Ribulose 5-phosphate => D-Arabinose 5-phosphate. D-Arabinose 5-phosphate <=> D-Ribulose 5-phosphate (R01530, EC 5.3.1.13). Catalysed by arabinose-5-phosphate isomerase: C2U52_11290.
2. D-Arabinose 5-phosphate => 3-Deoxy-D-manno-octulosonate 8-phosphate. 3-Deoxy-D-manno-octulosonate 8-phosphate + Orthophosphate <=> Phosphoenolpyruvate + D-Arabinose 5-phosphate + H2O (R03254, EC 2.5.1.55). Catalysed by 2-dehydro-3-deoxyphosphooctonate aldolase (KDO 8-P synthase): C2U52_24385.
3. 3-Deoxy-D-manno-octulosonate 8-phosphate => 3-Deoxy-D-manno-octulosonate. 3-Deoxy-D-manno-octulosonate 8-phosphate + H2O <=> 3-Deoxy-D-manno-octulosonate + Orthophosphate (R03350, EC 3.1.3.45). Catalysed by 3-deoxy-D-manno-octulosonate 8-phosphate phosphatase (KDO 8-P phosphatase): C2U52_11285.
4. 3-Deoxy-D-manno-octulosonate => CMP-3-deoxy-D-manno-octulosonate. CTP + 3-Deoxy-D-manno-octulosonate <=> Diphosphate + CMP-3-deoxy-D-manno-octulosonate (R03351, EC 2.7.7.38). Catalysed by 3-deoxy-manno-octulosonate cytidylyltransferase (CMP-KDO synthetase): C2U52_27495.

## Und-P-alpha-L-Ara4N biosynthesis, UDP-Glc => UDP-L-Ara4FN => Und-P-alpha-L-Ara4N (module M00761, complete in this genome)
1. UDP-glucose => UDP-glucuronate. UDP-glucose + H2O + 2 NAD+ <=> UDP-glucuronate + 2 NADH + 2 H+ (R00286, EC 1.1.1.22). Catalysed by UDPglucose 6-dehydrogenase: C2U52_18535.
2. UDP-glucuronate => UDP-L-Ara4O. UDP-glucuronate + NAD+ <=> UDP-L-Ara4O + CO2 + NADH + H+ (R07658, EC 1.1.1.305). Catalysed by UDP-4-amino-4-deoxy-L-arabinose formyltransferase / UDP-glucuronic acid dehydrogenase (UDP-4-keto-hexauronic acid decarboxylating): C2U52_29970.
3. UDP-L-Ara4O => UDP-L-Ara4N. UDP-L-Ara4O + L-Glutamate <=> UDP-L-Ara4N + 2-Oxoglutarate (R07659, EC 2.6.1.87). Catalysed by UDP-4-amino-4-deoxy-L-arabinose-oxoglutarate aminotransferase: C2U52_29960.
4. UDP-L-Ara4N => UDP-L-Ara4FN. 10-Formyltetrahydrofolate + UDP-L-Ara4N <=> Tetrahydrofolate + UDP-L-Ara4FN (R07660, EC 2.1.2.13). Catalysed by UDP-4-amino-4-deoxy-L-arabinose formyltransferase / UDP-glucuronic acid dehydrogenase (UDP-4-keto-hexauronic acid decarboxylating): C2U52_29970.
5. UDP-L-Ara4FN => Undecaprenyl phosphate alpha-L-Ara4FN. UDP-L-Ara4FN + di-trans,poly-cis-Undecaprenyl phosphate <=> Undecaprenyl phosphate alpha-L-Ara4FN + UDP (R07661, EC 2.4.2.53). Catalysed by undecaprenyl-phosphate 4-deoxy-4-formamido-L-arabinose transferase: C2U52_29965.
6. Undecaprenyl phosphate alpha-L-Ara4FN => Undecaprenyl phosphate alpha-L-Ara4N. Undecaprenyl phosphate alpha-L-Ara4FN + H2O <=> Undecaprenyl phosphate alpha-L-Ara4N + Formate (R07662, EC 3.5.1.-). Catalysed by undecaprenyl phosphate-alpha-L-ara4FN deformylase: C2U52_29975.

## dTDP-L-Rha biosynthesis, Glc-1P => dTDP-L-Rha (module M00793, complete in this genome)
1. D-Glucose 1-phosphate => dTDP-glucose. dTTP + D-Glucose 1-phosphate <=> Diphosphate + dTDP-glucose (R02328, EC 2.7.7.24). Catalysed by glucose-1-phosphate thymidylyltransferase: rfbA (C2U52_18425).
2. dTDP-glucose => dTDP-4-oxo-6-deoxy-D-glucose. dTDP-glucose <=> dTDP-4-oxo-6-deoxy-D-glucose + H2O (R06513, EC 4.2.1.46). Catalysed by dTDP-glucose 4,6-dehydratase: rfbB (C2U52_18420).
3. dTDP-4-oxo-6-deoxy-D-glucose <=> dTDP-4-dehydro-beta-L-rhamnose (R06514, EC 5.1.3.13). Catalysed by dTDP-4-dehydrorhamnose 3,5-epimerase: rfbC (C2U52_18435).
4. dTDP-4-dehydro-beta-L-rhamnose => dTDP-L-rhamnose. dTDP-L-rhamnose + NADP+ <=> dTDP-4-dehydro-beta-L-rhamnose + NADPH + H+ (R02777, EC 1.1.1.133). Catalysed by dTDP-4-dehydrorhamnose reductase: C2U52_18430.

## dTDP-D-Fuc4NAc biosynthesis, Glc-1P => dTDP-D-Fuc4NAc (module M01025, complete in this genome)
1. D-Glucose 1-phosphate => dTDP-glucose. Reaction R02328 (rfbA), as in step 1 of module M00793.
2. dTDP-glucose => dTDP-4-oxo-6-deoxy-D-glucose. Reaction R06513 (rfbB), as in step 2 of module M00793.
3. dTDP-4-oxo-6-deoxy-D-glucose => dTDP-4-amino-4,6-dideoxy-D-galactose. dTDP-4-amino-4,6-dideoxy-D-galactose + 2-Oxoglutarate <=> dTDP-4-oxo-6-deoxy-D-glucose + L-Glutamate (R04438, EC 2.6.1.59). Catalysed by dTDP-4-amino-4,6-dideoxygalactose transaminase: C2U52_07190.
4. dTDP-4-amino-4,6-dideoxy-D-galactose => dTDP-4-acetamido-4,6-dideoxy-alpha-D-galactose. Acetyl-CoA + dTDP-4-amino-4,6-dideoxy-D-galactose <=> CoA + dTDP-4-acetamido-4,6-dideoxy-alpha-D-galactose (R10142, EC 2.3.1.210). Catalysed by dTDP-4-amino-4,6-dideoxy-D-galactose acyltransferase: C2U52_07195.

## UDP-Glc biosynthesis, Glc => UDP-Glc (module M00549, complete in this genome)
1. alpha-D-Glucose => alpha-D-Glucose 6-phosphate. ATP + alpha-D-Glucose <=> ADP + alpha-D-Glucose 6-phosphate (R01786, EC 2.7.1.2). Catalysed by glucokinase: C2U52_16440.
2. alpha-D-Glucose 6-phosphate => D-Glucose 1-phosphate. D-Glucose 1-phosphate <=> alpha-D-Glucose 6-phosphate (R00959, EC 5.4.2.2). Catalysed by phosphoglucomutase: C2U52_28740.
3. D-Glucose 1-phosphate => UDP-glucose. UTP + D-Glucose 1-phosphate <=> Diphosphate + UDP-glucose (R00289, EC 2.7.7.9). Catalysed by UTP--glucose-1-phosphate uridylyltransferase: galU (C2U52_13915), C2U52_18415, galU (C2U52_24180).

## GDP-Man biosynthesis, Fru-6P => GDP-Man (module M01000, complete in this genome)
1. D-Fructose 6-phosphate <=> D-Mannose 6-phosphate. D-Mannose 6-phosphate <=> D-Fructose 6-phosphate (R00772, EC 5.3.1.8). Catalysed by mannose-6-phosphate isomerase: C2U52_21290.
2. D-Mannose 6-phosphate <=> D-Mannose 1-phosphate (R01818, EC 5.4.2.8). Catalysed by phosphomannomutase: C2U52_18380.
3. D-Mannose 1-phosphate => GDP-mannose. GTP + D-Mannose 1-phosphate <=> Diphosphate + GDP-mannose (R00885, EC 2.7.7.13). Catalysed by mannose-1-phosphate guanylyltransferase: C2U52_18375.

## UDP-Gal biosynthesis, Gal => UDP-Gal (module M00554, complete in this genome)
1. alpha-D-Galactose => alpha-D-Galactose 1-phosphate. ATP + alpha-D-Galactose <=> ADP + alpha-D-Galactose 1-phosphate (R01092, EC 2.7.1.6). Catalysed by galactokinase: C2U52_21740, C2U52_28480.
2. alpha-D-Galactose 1-phosphate => UDP-alpha-D-galactose. UDP-glucose + alpha-D-Galactose 1-phosphate <=> D-Glucose 1-phosphate + UDP-alpha-D-galactose (R00955, EC 2.7.7.12). Catalysed by UDPglucose--hexose-1-phosphate uridylyltransferase: C2U52_21745, C2U52_28475.

## GDP-L-Fuc biosynthesis, GDP-Man => GDP-L-Fuc (module M01016, complete in this genome)
1. GDP-mannose => GDP-4-dehydro-6-deoxy-D-mannose. GDP-mannose <=> GDP-4-dehydro-6-deoxy-D-mannose + H2O (R00888, EC 4.2.1.47). Catalysed by GDPmannose 4,6-dehydratase: gmd (C2U52_18355).
2. GDP-4-dehydro-6-deoxy-D-mannose => GDP-L-fucose. GDP-L-fucose + NADP+ <=> GDP-4-dehydro-6-deoxy-D-mannose + NADPH + H+ (R05692, EC 1.1.1.271). Catalysed by GDP-L-fucose synthase: C2U52_18360.

## UDP-ManNAcA biosynthesis, UDP-GlcNAc => UDP-ManNAcA (module M01014, complete in this genome)
1. UDP-N-acetyl-alpha-D-glucosamine <=> UDP-N-acetyl-D-mannosamine (R00420, EC 5.1.3.14). Catalysed by UDP-N-acetylglucosamine 2-epimerase (non-hydrolysing): C2U52_07205.
2. UDP-N-acetyl-D-mannosamine => UDP-N-acetyl-D-mannosaminouronate. UDP-N-acetyl-D-mannosamine + 2 NAD+ + H2O <=> UDP-N-acetyl-D-mannosaminouronate + 2 NADH + 2 H+ (R03317, EC 1.1.1.336). Catalysed by UDP-N-acetyl-D-mannosaminuronic acid dehydrogenase: C2U52_07200.

## GDP-DDmanHep biosynthesis, sedoheptulose-7P => GDP-DDmanHep (module M01028, partly present)
1. Sedoheptulose 7-phosphate <=> D-glycero-alpha-D-manno-Heptose 7-phosphate (R09769, EC 5.3.1.28). Catalysed by D-sedoheptulose 7-phosphate isomerase: gmhA.
2. D-glycero-alpha-D-manno-Heptose 7-phosphate => D-glycero-alpha-D-manno-Heptose 1,7-bisphosphate. Reaction R09770.
3. D-glycero-alpha-D-manno-Heptose 1,7-bisphosphate => D-glycero-alpha-D-manno-Heptose 1-phosphate. D-glycero-alpha-D-manno-Heptose 1,7-bisphosphate + H2O <=> D-glycero-alpha-D-manno-Heptose 1-phosphate + Orthophosphate (R09771, EC 3.1.3.83). Catalysed by D-glycero-D-manno-heptose 1,7-bisphosphate phosphatase: C2U52_02405.
4. D-glycero-alpha-D-manno-Heptose 1-phosphate => GDP-D-glycero-alpha-D-manno-heptose. Reaction R09772.

## Further reactions
  1,6-Anhydro-N-acetyl-beta-muramate => N-Acetylmuramic acid 6-phosphate. ATP + 1,6-Anhydro-N-acetyl-beta-muramate + H2O <=> ADP + N-Acetylmuramic acid 6-phosphate (R12755, EC 2.7.1.170). Catalysed by anhydro-N-acetylmuramic acid kinase: C2U52_21185.
  N-Acetyl-D-glucosamine => N-Acetyl-D-glucosamine 6-phosphate. ATP + N-Acetyl-D-glucosamine <=> ADP + N-Acetyl-D-glucosamine 6-phosphate (R01201, EC 2.7.1.59). Catalysed by N-acetylglucosamine kinase: C2U52_20085.
  UDP-glucuronate <=> UDP-D-galacturonate (R01385, EC 5.1.3.6). Catalysed by UDP-glucuronate 4-epimerase: C2U52_18540.
  UDP-glucose <=> UDP-alpha-D-galactose (R00291, EC 5.1.3.2). Catalysed by UDP-glucose 4-epimerase: galE (C2U52_28470).
  D-Glucose 1-phosphate => ADP-glucose. ATP + D-Glucose 1-phosphate <=> Diphosphate + ADP-glucose (R00948, EC 2.7.7.27). Catalysed by glucose-1-phosphate adenylyltransferase: glgC (C2U52_10075).
  alpha-D-Glucose 6-phosphate <=> D-Fructose 6-phosphate (R13199, EC 5.3.1.9). Catalysed by glucose-6-phosphate isomerase: C2U52_06490.
  D-Fructose => D-Fructose 6-phosphate. ATP + D-Fructose <=> ADP + D-Fructose 6-phosphate (R00760, EC 2.7.1.4). Catalysed by fructokinase: C2U52_08755, C2U52_12585, C2U52_30930.

## Modules complete in this genome
  CMP-KDO biosynthesis, ribulose-5P => CMP-KDO (M00063)
  ADP-LDmanHep biosynthesis, sedoheptulose-7P => ADP-LDmanHep (M00064)
  UDP-Glc biosynthesis, Glc => UDP-Glc (M00549)
  Und-P-alpha-L-Ara4N biosynthesis, UDP-Glc => UDP-L-Ara4FN => Und-P-alpha-L-Ara4N (M00761)
  UDP-Gal biosynthesis, Gal => UDP-Gal (M00554)
  dTDP-L-Rha biosynthesis, Glc-1P => dTDP-L-Rha (M00793)
  UDP-GlcNAc biosynthesis, prokaryotes, Fru-6P => UDP-GlcNAc (M00909)
  UDP-MurNAc biosynthesis, Fru-6P => UDP-MurNAc (M00995)
  GDP-L-Fuc biosynthesis, GDP-Man => GDP-L-Fuc (M01016)
  UDP-GlcA/GalA biosynthesis, UDP-Glc => UDP-GlcA => UDP-GalA (M00999)
  UDP-ManNAcA biosynthesis, UDP-GlcNAc => UDP-ManNAcA (M01014)
  dTDP-D-Fuc4NAc biosynthesis, Glc-1P => dTDP-D-Fuc4NAc (M01025)
  GDP-Man biosynthesis, Fru-6P => GDP-Man (M01000)
